Pantothenate and CoA biosynthesis in Lactiplantibacillus plantarum
Subsystem of Lactobacillus plantarum strain I08 (Tjmoutinho/Lactobacillus), a genome-scale metabolic model of Lactiplantibacillus plantarum. It holds 11 reactions and 7 genes.
The model file names no subsystems; reactions are grouped by the subsystem or pathway that their identifiers have in BiGG, VMH, KEGG or MetaCyc, so a group may be only a fragment of its pathway.

1. ATP:pantothenate 4'-phosphotransferase (rxn12510_c), EC 2.7.1.33
   ATP + PAN <=> ADP + H+ + 4-phosphopantothenate  (cytosol)
   Genes: 1590_._340_._peg_._2170 or 1590_._340_._peg_._2170

2. (R)-4'-Phosphopantothenate:L-cysteine ligase (rxn09177_c), EC 6.3.2.5
   CTP + L-Cysteine + 4-phosphopantothenate => PPi + CMP + 2 H+ + (R)-4'-Phosphopantothenoyl-L-cysteine  (cytosol)
   Genes: 1590_._340_._peg_._621

3. ATP:pantothenate 4'-phosphotransferase (rxn03047_c), EC 2.7.1.33
   ATP + N-Pantothenoylcysteine <=> ADP + H+ + (R)-4'-Phosphopantothenoyl-L-cysteine  (cytosol)
   Genes: 1590_._340_._peg_._2170

4. N-[(R)-4'-Phosphopantothenoyl]-L-cysteine carboxy-lyase (rxn02341_c), EC 4.1.1.36
   H+ + (R)-4'-Phosphopantothenoyl-L-cysteine => CO2 + Phosphopantetheine  (cytosol)
   Genes: 1590_._340_._peg_._621 and 1590_._340_._peg_._621

5. ATP:pantetheine-4'-phosphate adenylyltransferase (rxn02175_c), EC 2.7.7.3
   ATP + Phosphopantetheine <=> PPi + Dephospho-CoA  (cytosol)
   Genes: 1590_._340_._peg_._1402

6. ATP:dephospho-CoA 3'-phosphotransferase (rxn00100_c), EC 2.7.1.24
   ATP + Dephospho-CoA => ADP + CoA + H+  (cytosol)
   Genes: 1590_._340_._peg_._528

7. ATP:pantothenate 4'-phosphotransferase (rxn02128_c), EC 2.7.1.33, 2.7.1.34
   ATP + Pantetheine <=> ADP + H+ + Phosphopantetheine  (cytosol)
   Genes: 1590_._340_._peg_._2170

8. (R)-4'-Phosphopantothenate:L-cysteine ligase (rxn12512_c), EC 6.3.2.5, 6.3.2.51
   ATP + L-Cysteine + 4-phosphopantothenate => PPi + AMP + 2 H+ + (R)-4'-Phosphopantothenoyl-L-cysteine  (cytosol)
   Genes: 1590_._340_._peg_._621

9. (R)-Pantoate:NADP+ 2-oxidoreductase (rxn01790_c), EC 1.1.1.169
   NADP + Pantoate <=> NADPH + H+ + 2-Dehydropantoate  (cytosol)
   Genes: (1590_._340_._peg_._1974 or 1590_._340_._peg_._2669) or (1590_._340_._peg_._1974 or 1590_._340_._peg_._2669)

10. 5,10-Methylenetetrahydrofolate:3-methyl-2-oxobutanoate hydroxymethyltransferase (rxn00912_c), EC 2.1.2.11
   H2O + 3-Methyl-2-oxobutanoate + 5-10-Methylenetetrahydrofolate <=> Tetrahydrofolate + 2-Dehydropantoate  (cytosol)
   Genes: 1590_._340_._peg_._1913

11. CoA:apo-[acyl-carrier-protein] pantetheinephosphotransferase (rxn06023_c), EC 2.7.8.-, 2.7.8.7
   CoA + apo-ACP => Adenosine 3-5-bisphosphate + ACP  (cytosol)